One subsystem of Sinorhizobium_meliloti_1021_SEED_model (diCenzo-GC/S_meliloti_TnSeq_redundancy), a genome-scale metabolic model of Sinorhizobium meliloti 1021: 6 reactions and 11 genes.
The model file names no subsystems; reactions are grouped by the subsystem or pathway that their identifiers have in BiGG, VMH, KEGG or MetaCyc, so a group may be only a fragment of its pathway.

- H+ + L-Phenylalanine → Phenethylamine + CO2 in the cytosol_0. L-Phenylalanine carboxy-lyase (EC 4.1.1.53), encoded by smb21414.
- NAD + (3S)-3-Hydroxyadipyl-CoA ⇌ H+ + NADH + 3-Oxoadipyl-CoA in the cytosol_0. (S)-3-hydroxyacyl-CoA:NAD+ oxidoreductase (EC 1.1.1.35), encoded by (smc01638 or smc02227) and smc02227.
- Acetyl-CoA + Succinyl-CoA ⇌ CoA + 3-Oxoadipyl-CoA in the cytosol_0. Succinyl-CoA:acetyl-CoA C-acyltransferase (EC 2.3.1.-, 2.3.1.16, 2.3.1.174), encoded by smb20589.
- alpha-Tolualdehyde + H2O + NAD ⇌ H+ + NADH + PACT in the cytosol_0. Phenylacetaldehyde:NAD+ oxidoreductase (EC 1.2.1.39), encoded by sma1415.
- L-Phenylalanine + 2-Oxoglutarate ⇌ Phenylpyruvate + L-Glutamate in the cytosol_0. L-Phenylalanine:2-oxoglutarate aminotransferase (EC 2.6.1.58), encoded by smc03885 and (smc02393 or smc00710 or sma0387).
- Phenylpyruvate + O2 → 2-Hydroxyphenylacetate + CO2 in the cytosol_0. Phenylpyruvate:oxygen oxidoreductase (hydroxylating,decarboxylating) (EC 1.13.11.27), encoded by smc03211 or smb20581.

Genes: smb21414, smc03211, smb20581, smc01638, smc02227, sma1415, smc03885, smc02393, smc00710, sma0387, smb20589

Subsystem: Phenylalanine metabolism